One subsystem of EMBL GEMs Prevotella histicola JCM 15637 DNF00424, a genome-scale metabolic model of Prevotella histicola JCM 15637 DNF00424: 103 reactions and 40 genes.
The model file names no subsystems; reactions are grouped by the subsystem or pathway that their identifiers have in BiGG, VMH, KEGG or MetaCyc, so a group may be only a fragment of its pathway.

- 2',3'-Cyclic UMP + H2O => 3'-UMP + H+ in the periplasm. 2',3'-cyclic-nucleotide phosphodiesterase (UMP) (periplasm) (EC 3.1.4.16), encoded by ACZ48L_RS00695.
- 3'-UMP + H2O => Phosphate + Uridine in the periplasm. 3'-nucleotidase (UMP) (periplasm) (EC 3.1.3.6), encoded by ACZ48L_RS00695.
- 2',3'-Cyclic CMP + H2O => 3'-cmp + H+ in the periplasm. 2',3'-cyclic-nucleotide phosphodiesterase (CMP) (periplasm) (EC 3.1.4.16), encoded by ACZ48L_RS00695.
- 3'-cmp + H2O => Cytidine + Phosphate in the periplasm. 3'-nucleotidase (CMP) (periplasm) (EC 3.1.3.6), encoded by ACZ48L_RS00695.
- 2',3'-Cyclic AMP + H2O => 3'-AMP + H+ in the periplasm. 2',3'-cyclic-nucleotide phosphodiesterase (AMP) (periplasm) (EC 3.1.4.16), encoded by ACZ48L_RS00695.
- 3'-AMP + H2O => Adenosine + Phosphate in the periplasm. 3'-nucleotidase (AMP) (periplasm) (EC 3.1.3.6), encoded by ACZ48L_RS00695.
- 2',3'-Cyclic GMP + H2O => 3'-GMP + H+ in the periplasm. 2',3'-cyclic-nucleotide phosphodiesterase (GMP) (periplasm) (EC 3.1.4.16), encoded by ACZ48L_RS00695.
- 3'-GMP + H2O => Guanosine + Phosphate in the periplasm. 3'-nucleotidase (GMP) (periplasm) (EC 3.1.3.6), encoded by ACZ48L_RS00695.
- AMP + ATP <=> 2 ADP in the cytosol. Adenylate kinase (EC 2.7.4.3), encoded by ACZ48L_RS08085.
- AMP + GTP <=> ADP + GDP in the cytosol. Adentylate kinase (GTP) (EC 2.7.4.4), encoded by ACZ48L_RS08085 or gmk.
- ADPribose + H2O => AMP + 2 H+ + Alpha-D-Ribose 5-phosphate in the cytosol. ADPribose diphosphatase (EC 3.6.1.13), encoded by ACZ48L_RS09565 or ACZ48L_RS00090 or ACZ48L_RS00290.
- 2 ATP + H+ => P1,P4-Bis(5'-adenosyl) tetraphosphate + Diphosphate in the cytosol. Ap4A synthetase (EC 2.7.7), encoded by lysS.
- P1,P4-Bis(5'-adenosyl) tetraphosphate + H2O => 2 ADP + 2 H+ in the cytosol. Ap4A hydrolase (EC 3.6.1.41), no gene assigned.
- ATP + H+ + H2O => ITP + Ammonium in the cytosol. ATP amine hydrolysis (spontaneous) (EC 3.5.4.18), spontaneous (no gene).
- AMP + ITP <=> ADP + IDP in the cytosol. Adentylate kinase (ITP), encoded by ACZ48L_RS08085.
- H2O + ITP => H+ + IDP + Phosphate in the cytosol. Nucleoside-triphosphatase (ITP) (EC 3.6.1.5), encoded by rsgA.
- H2O + ITP => H+ + IMP + Diphosphate in the cytosol. Nucleoside triphosphate pyrophosphorylase (itp) (EC 3.6.1.8), encoded by mazG or ACZ48L_RS06125.
- H2O + IMP => Inosine + Phosphate in the cytosol. 5'-nucleotidase (IMP) (EC 3.1.3.5), encoded by surE or ACZ48L_RS08135.
- Inosine + Phosphate <=> Hypoxanthine + Alpha-D-Ribose 1-phosphate in the cytosol. Purine-nucleoside phosphorylase (Inosine) (EC 2.4.2.15), encoded by ACZ48L_RS11605 or ACZ48L_RS02735.
- Hypoxanthine + 5-Phospho-alpha-D-ribose 1-diphosphate => IMP + Diphosphate in the cytosol. Hypoxanthine phosphoribosyltransferase (Hypoxanthine) (EC 2.4.2.8), encoded by hpt.
- Deoxyinosine + Phosphate <=> 2-Deoxy-D-ribose 1-phosphate + Hypoxanthine in the cytosol. Purine-nucleoside phosphorylase (Deoxyinosine) (EC 2.4.2.4), encoded by ACZ48L_RS11605 or ACZ48L_RS02735.
- Deoxyuridine + Phosphate <=> 2-Deoxy-D-ribose 1-phosphate + Uracil in the cytosol. Deoxyuridine phosphorylase (EC 2.4.2.4), encoded by ACZ48L_RS11605 or ACZ48L_RS02735.
- Deoxyadenosine + Phosphate <=> 2-Deoxy-D-ribose 1-phosphate + Adenine in the cytosol. Purine-nucleoside phosphorylase (Deoxyadenosine) (EC 2.4.2.1), encoded by ACZ48L_RS11605 or ACZ48L_RS02735.
- Deoxyguanosine + Phosphate <=> 2-Deoxy-D-ribose 1-phosphate + Guanine in the cytosol. Purine-nucleoside phosphorylase (Deoxyguanosine) (EC 2.4.2.4), encoded by ACZ48L_RS11605 or ACZ48L_RS02735.
- Guanine + H+ + H2O => Ammonium + Xanthine in the cytosol. Guanine deaminase (EC 3.5.4.3), encoded by ACZ48L_RS03065.
- Phosphate + Xanthosine <=> Alpha-D-Ribose 1-phosphate + Xanthine in the cytosol. Purine-nucleoside phosphorylase (Xanthosine) (EC 2.4.2.1), encoded by ACZ48L_RS02735.
- Adenosine + Phosphate <=> Adenine + Alpha-D-Ribose 1-phosphate in the cytosol. Purine-nucleoside phosphorylase (Adenosine) (EC 2.4.2.1), encoded by ACZ48L_RS11605 or ACZ48L_RS02735.
- Adenine + 5-Phospho-alpha-D-ribose 1-diphosphate => AMP + Diphosphate in the cytosol. Adenine phosphoribosyltransferase (EC 2.4.2.8), encoded by ACZ48L_RS06260.
- Guanosine + Phosphate <=> Guanine + Alpha-D-Ribose 1-phosphate in the cytosol. Purine-nucleoside phosphorylase (Guanosine) (EC 2.4.2.15), encoded by ACZ48L_RS11605 or ACZ48L_RS02735.
- Guanine + 5-Phospho-alpha-D-ribose 1-diphosphate => GMP + Diphosphate in the cytosol. Guanine phosphoribosyltransferase (EC 2.4.2.8), encoded by hpt.
- ATP + GMP <=> ADP + GDP in the cytosol. Guanylate kinase (GMP:ATP) (EC 2.7.4.8), encoded by gmk.
- GMP + H2O => Guanosine + Phosphate in the cytosol. 5'-nucleotidase (GMP) (EC 3.1.3.5), encoded by ACZ48L_RS00695 or surE or ACZ48L_RS08135.
- Phosphate + Uridine <=> Alpha-D-Ribose 1-phosphate + Uracil in the cytosol. Pyrimidine-nucleoside phosphorylase (uracil) (EC 2.4.2.3), encoded by ACZ48L_RS11605.
- 5-Phospho-alpha-D-ribose 1-diphosphate + Uracil => Diphosphate + UMP in the cytosol. Uracil phosphoribosyltransferase (EC 2.4.2.9), encoded by upp.
- H2O + UMP => Phosphate + Uridine in the cytosol. 5'-nucleotidase (UMP) (EC 3.1.3.5), encoded by ACZ48L_RS00695 or surE or ACZ48L_RS08135.
- ATP + Uridine => ADP + H+ + UMP in the cytosol. Uridine kinase  ATPUridine (EC 2.7.1.48), encoded by udk or ACZ48L_RS05760.
- ATP + UMP <=> ADP + UDP in the cytosol. UMP kinase (EC 2.7.4.4), encoded by cmk.
- GTP + Uridine => GDP + H+ + UMP in the cytosol. Uridine kinase (GTP:Uridine) (EC 2.7.1.48), encoded by udk or ACZ48L_RS05760.
- 5-Phospho-alpha-D-ribose 1-diphosphate + Xanthine => Diphosphate + Xanthosine 5'-phosphate in the cytosol. Xanthine phosphoribosyltransferase (EC 2.4.2.8), encoded by xpt.
- H2O + Xanthosine 5'-phosphate => Phosphate + Xanthosine in the cytosol. 5'-nucleotidase (XMP) (EC 3.1.3.5), encoded by ACZ48L_RS00695 or surE or ACZ48L_RS08135.
- CMP + H2O => Cytosine + Alpha-D-Ribose 5-phosphate in the cytosol. CMP nucleosidase (EC 3.2.2.10), no gene assigned.
- Cytosine + H+ + H2O => Ammonium + Uracil in the cytosol. Cytosine deaminase (EC 3.5.4.1), encoded by ACZ48L_RS08350.
- ATP + CMP <=> ADP + CDP in the cytosol. Cytidylate kinase (CMP) (EC 2.7.4.25), encoded by cmk.
- CDP + Reduced thioredoxin => DCDP + H2O + Oxidized thioredoxin in the cytosol. Ribonucleoside-diphosphate reductase (CDP) (EC 1.17.4.1), encoded by trxA or ACZ48L_RS08700.
- ATP + DCMP <=> ADP + DCDP in the cytosol. Cytidylate kinase (dCMP) (EC 2.7.4.25), encoded by cmk.
- 2 GTP => 2 Diphosphate + Cyclic diguanosine monophosphate in the cytosol. Diguanylate cyclase, encoded by rprY or ACZ48L_RS05105 or ACZ48L_RS01250 or porX.
- GTP + 2 H2O => GMP + 2 H+ + 2 Phosphate in the cytosol. GTP diphosphohydrolase (EC 3.6.1.5), encoded by ACZ48L_RS01740.
- GTP + H+ + H2O => Ammonium + XTP in the cytosol. GTP amine hydrolysis (spontaneous), spontaneous (no gene).
- H2O + XTP => H+ + Diphosphate + Xanthosine 5'-phosphate in the cytosol. Nucleoside triphosphate pyrophosphorylase (xtp) (EC 3.6.1.66), encoded by ACZ48L_RS06125.
- H2O + 5-Phosphoguanylyl(3->5)guanosine => 2 GMP + H+ in the cytosol. Linear diguanylate phosphodiesterase, no gene assigned.
- H+ + Malonate semialdehyde + NADPH => 3-Hydroxypropanoate + NADP+ in the cytosol. Malonic semialdehyde reductase (EC 1.1.1.298), encoded by ACZ48L_RS09450.
- ATP + UDP <=> ADP + UTP in the cytosol. Nucleoside-diphosphate kinase (ATP:UDP) (EC 2.7.4.6), no gene assigned.
- H2O + UTP => H+ + Diphosphate + UMP in the cytosol. Nucleoside triphosphate pyrophosphorylase (utp) (EC 3.6.1.8), encoded by mazG.
- Reduced thioredoxin + UTP => DUTP + H2O + Oxidized thioredoxin in the cytosol. Ribonucleoside triphosphate reductase  UTP (EC 1.17.4.2), encoded by nrdD.
- DUTP + H2O => DUMP + H+ + Diphosphate in the cytosol. DUTP diphosphatase (EC 3.6.1.23), encoded by dut.
- DUMP + H2O => Deoxyuridine + Phosphate in the cytosol. 5'-nucleotidase (dUMP) (EC 3.1.3.89), encoded by ACZ48L_RS00695 or surE.
- ATP + Deoxyuridine => ADP + DUMP + H+ in the cytosol. Deoxyuridine kinase (ATP:Deoxyuridine) (EC 2.7.1.21), encoded by ACZ48L_RS08315.
- DUMP + 5,10-Methylenetetrahydrofolate => 7,8-Dihydrofolate + DTMP in the cytosol. Thymidylate synthase (EC 2.1.1.45), encoded by ACZ48L_RS09430.
- ATP + DTMP <=> ADP + DTDP in the cytosol. DTMP kinase (EC 2.7.4.9), no gene assigned.
- ATP + DTDP <=> ADP + DTTP in the cytosol. Nucleoside-diphosphate kinase (ATP:dTDP) (EC 2.7.4.6), no gene assigned.
- DTTP + H2O => DTMP + H+ + Diphosphate in the cytosol. Nucleoside triphosphate pyrophosphorylase (dttp) (EC 3.6.1.19), encoded by mazG.
- DTMP + H2O => Phosphate + Thymidine in the cytosol. 5'-nucleotidase (dTMP) (EC 3.1.3.89), encoded by ACZ48L_RS00695 or surE.
- ATP + Thymidine => ADP + DTMP + H+ in the cytosol. Thymidine kinase (ATP:thymidine) (EC 2.7.1.21), encoded by ACZ48L_RS08315.
- ATP + DUMP <=> ADP + DUDP in the cytosol. Uridylate kinase (dUMP) (EC 2.7.4.9), encoded by cmk.
- ATP + DUDP <=> ADP + DUTP in the cytosol. Nucleoside-diphosphate kinase (ATP:dUDP) (EC 2.7.4.6), no gene assigned.
- ATP + H+ + Nicotinate D-ribonucleotide <=> Deamino-NAD+ + Diphosphate in the cytosol. Nicotinate-nucleotide adenylyltransferase (EC 2.7.7.18), encoded by nadD.
- H2O + Xanthosine 5'-phosphate => Phosphate + Xanthosine in the periplasm. 5'-nucleotidase (XMP) (EC 3.1.3.5), encoded by ACZ48L_RS08135.
- DIMP + H2O => Deoxyinosine + Phosphate in the periplasm. 5'-nucleotidase (dIMP) (periplasm), encoded by ACZ48L_RS08135.
- DUMP + H2O => Deoxyuridine + Phosphate in the periplasm. 5'-nucleotidase (dUMP) (EC 3.1.3.89), encoded by ACZ48L_RS08135.
- H2O + UMP => Phosphate + Uridine in the periplasm. 5'-nucleotidase (UMP) (EC 3.1.3.5), encoded by ACZ48L_RS08135.
- DCMP + H2O => Deoxycytidine + Phosphate in the periplasm. 5'-nucleotidase (dCMP) (EC 3.1.3.89), encoded by ACZ48L_RS08135.
- CMP + H2O => Cytidine + Phosphate in the cytosol. 5'-nucleotidase (CMP) (EC 3.1.3.91), encoded by ACZ48L_RS00695 or surE or ACZ48L_RS08135.
- Cytidine + H+ + H2O => Ammonium + Uridine in the cytosol. Cytidine deaminase (EC 3.5.4.5), encoded by cdd.
- ATP + Cytidine => ADP + CMP + H+ in the cytosol. ATP:cytidine 5'-phosphotransferase (EC 2.7.1.48), encoded by udk.
- Cytidine + GTP => CMP + GDP + H+ in the cytosol. Cytidine kinase (GTP) (EC 2.7.1.48), encoded by udk or ACZ48L_RS05760.
- DAMP + H2O => Deoxyadenosine + Phosphate in the periplasm. 5'-nucleotidase (dAMP) (EC 3.1.3.89), encoded by ACZ48L_RS08135.
- AMP + H2O => Adenosine + Phosphate in the cytosol. 5'-nucleotidase (AMP) (EC 3.1.3.5), encoded by ACZ48L_RS00695 or surE or ACZ48L_RS08135.
- Adenosine + ATP => ADP + AMP + H+ in the cytosol. Adenosine kinase (EC 2.7.1.74), encoded by ACZ48L_RS09350 or ACZ48L_RS08085.
- DGMP + H2O => Deoxyguanosine + Phosphate in the periplasm. 5'-nucleotidase (dGMP) (EC 3.1.3.89), encoded by ACZ48L_RS08135.
- GTP + H2O => GDP + H+ + Phosphate in the cytosol. Nucleoside-triphosphatase (GTP) (EC 3.6.5.6), encoded by rsgA.
- CTP + H2O => CDP + H+ + Phosphate in the cytosol. Nucleoside-triphosphatase (CTP) (EC 3.6.1.5), encoded by rsgA.
- GTP + H2O => GMP + H+ + Diphosphate in the cytosol. Nucleoside triphosphate pyrophosphorylase (gtp) (EC 3.6.1.8), encoded by mazG.
- CTP + H2O => CMP + H+ + Diphosphate in the cytosol. Nucleoside triphosphate pyrophosphorylase (ctp) (EC 3.6.1.8), encoded by mazG.
- ATP + H2O => AMP + H+ + Diphosphate in the cytosol. Nucleoside triphosphate pyrophosphorylase (atp) (EC 3.6.1.8), encoded by mazG.
- ADP + Reduced thioredoxin => DADP + H2O + Oxidized thioredoxin in the cytosol. Ribonucleoside-diphosphate reductase (ADP) (EC 1.17.4.1), encoded by trxA or ACZ48L_RS08700.
- ATP + DAMP <=> ADP + DADP in the cytosol. Deoxyadenylate kinase (EC 2.7.4.3), encoded by ACZ48L_RS08085 or ACZ48L_RS08525.
- GDP + Reduced thioredoxin => DGDP + H2O + Oxidized thioredoxin in the cytosol. Ribonucleoside-diphosphate reductase (GDP) (EC 1.17.4.1), encoded by trxA or ACZ48L_RS08700.
- ATP + DGMP <=> ADP + DGDP in the cytosol. Deoxyguanylate kinase (dGMP:ATP) (EC 2.7.4.8), encoded by gmk.
- Reduced thioredoxin + UDP => DUDP + H2O + Oxidized thioredoxin in the cytosol. Ribonucleoside-diphosphate reductase (UDP) (EC 1.17.4.1), encoded by trxA or ACZ48L_RS08700.
- ATP + Reduced thioredoxin => DATP + H2O + Oxidized thioredoxin in the cytosol. Ribonucleoside triphosphate reductase  ATP (EC 1.17.4.2), encoded by nrdD.
- DATP + H+ + H2O => DITP + Ammonium in the cytosol. DATP amine hydrolysis (spontaneous), spontaneous (no gene).
- DITP + H2O => DIMP + H+ + Diphosphate in the cytosol. Nucleoside triphosphate pyrophosphorylase (ditp) (EC 3.6.1.66), encoded by mazG or ACZ48L_RS06125.
- DIMP + H2O => Deoxyinosine + Phosphate in the cytosol. 5'-nucleotidase (dIMP), encoded by surE.
- DATP + H2O => DAMP + H+ + Diphosphate in the cytosol. Nucleoside triphosphate pyrophosphorylase (datp) (EC 3.6.1.19), encoded by mazG.
- DAMP + H2O => Deoxyadenosine + Phosphate in the cytosol. 5'-nucleotidase (dAMP) (EC 3.1.3.89), encoded by ACZ48L_RS00695 or surE.
- GTP + Reduced thioredoxin => DGTP + H2O + Oxidized thioredoxin in the cytosol. Ribonucleoside triphosphate reductase  GTP (EC 1.17.4.2), encoded by nrdD.
- DGTP + H2O => DGMP + H+ + Diphosphate in the cytosol. Nucleoside triphosphate pyrophosphorylase (dgtp) (EC 3.6.1.19), encoded by mazG.
- DGMP + H2O => Deoxyguanosine + Phosphate in the cytosol. 5'-nucleotidase (dGMP) (EC 3.1.3.89), encoded by ACZ48L_RS00695 or surE.
- DGTP + H2O => Deoxyguanosine + Inorganic triphosphate in the cytosol. Nucleoside triphosphate tripolyhydrolase (EC 3.1.5.1), encoded by dgt.
- CTP + Reduced thioredoxin => DCTP + H2O + Oxidized thioredoxin in the cytosol. Ribonucleoside triphosphate reductase  CTP (EC 1.17.4.2), encoded by nrdD.
- DCTP + H2O => DCMP + H+ + Diphosphate in the cytosol. Nucleoside triphosphate pyrophosphorylase (dctp) (EC 3.6.1.65), encoded by mazG.
- DCMP + H2O => Deoxycytidine + Phosphate in the cytosol. 5'-nucleotidase (dCMP) (EC 3.1.3.89), encoded by ACZ48L_RS00695 or surE.
- Deoxycytidine + H+ + H2O => Deoxyuridine + Ammonium in the cytosol. Deoxycytidine deaminase (EC 3.5.4.5), encoded by cdd.

Subsystem: Nucleotide Salvage Pathway